Folate metabolism in Mycobacterium avium subsp paratuberculosis JQ5
Subsystem of AGORA2 Mycobacterium avium subsp paratuberculosis JQ5, a genome-scale metabolic model of Mycobacterium avium subsp paratuberculosis JQ5, version 2.01. It holds 23 reactions and 17 genes.
Reactions are grouped by the subsystem they have in other AGORA2 strains.

1. 4-amino-4-deoxychorismate synthase, EC 2.6.1.85
   chorismate + L-glutamine => 4-amino-4-deoxychorismate + L-glutamate  (cytoplasm)
   Genes: GYW_RS0100040 or GYW_RS0100040 or GYW_RS0103585

2. 4-aminobenzoate synthase, EC 4.1.3.38
   4-amino-4-deoxychorismate => 4-Aminobenzoate + H+ + Pyruvate  (cytoplasm)
   Genes: GYW_RS0118975 or WP_016705503.1

3. dihydropteroate synthase, EC 2.5.1.15
   2-Amino-4-hydroxy-6-hydroxymethyl-7,8-dihydropteridine + 4-Aminobenzoate => Dihydropteroate + H2O  (cytoplasm)
   Genes: WP_003875509.1 or WP_033718920.1 or GYW_RS0117975

4. dihydrofolate synthase, EC 6.3.2.12
   ATP + Dihydropteroate + L-glutamate => ADP + 7,8-Dihydrofolate + H+ + phosphate  (cytoplasm)
   Genes: GYW_RS0119280 and (GYW_RS0119280 or WP_003875858.1)

5. dihydrofolate reductase, EC 1.5.1.3
   7,8-Dihydrofolate + NADP+ <=> Folate + NADPH  (cytoplasm)
   Genes: WP_003875234.1

6. Dihydrofolate Reductase, EC 1.5.1.3
   7,8-Dihydrofolate + H+ + NADPH <=> NADP+ + 5,6,7,8-Tetrahydrofolate  (cytoplasm)
   Genes: WP_003875234.1

7. TetrahydrofolateL-glutamate gamma-ligase (ADP-forming), EC 6.3.2.17
   ATP + L-glutamate + 5,6,7,8-Tetrahydrofolate => ADP + H+ + phosphate + Tetrahydrofolyl-[Glu](2)  (cytoplasm)
   Genes: GYW_RS0119280 and (GYW_RS0119280 or WP_003875858.1)

8. Glycine Cleavage System, EC 2.1.2.10
   Glycine + NAD+ + 5,6,7,8-Tetrahydrofolate => CO2 + 5,10-Methylenetetrahydrofolate + NADH + Ammonium  (cytoplasm)
   Genes: GYW_RS0103805 or WP_003872825.1

9. methylenetetrahydrofolate reductase NADPH2, EC 1.5.1.20
   5-Methyltetrahydrofolate + NADP+ <=> 2 H+ + 5,10-Methylenetetrahydrofolate + NADPH  (cytoplasm)

10. Methylenetetrahydrofolate Dehydrogenase (NADP), EC 1.5.1.5
   5,10-Methylenetetrahydrofolate + NADP+ <=> 5,10-Methenyltetrahydrofolate + NADPH  (cytoplasm)
   Genes: GYW_RS0112185 and GYW_RS0112185

11. aminomethyltransferase
   5-formyltetrahydrofolate(2-) + H+ <=> H2O + 5,10-Methenyltetrahydrofolate  (cytoplasm)
   Genes: GYW_RS0103805 or WP_003872825.1

12. Methenyltetrahydrofolate Cyclohydrolase, EC 3.5.4.9
   H2O + 5,10-Methenyltetrahydrofolate <=> 10-Formyltetrahydrofolate + H+  (cytoplasm)
   Genes: GYW_RS0112185 and GYW_RS0112185

13. Folylpolyglutamate Synthetase (10Fthf), EC 6.3.2.17
   10-Formyltetrahydrofolate + ATP + 4 L-glutamate => 10-formyltetrahydrofolate-[Glu](5) + ADP + 3 H2O + H+ + phosphate  (cytoplasm)
   Genes: GYW_RS0119280 and (GYW_RS0119280 or WP_003875858.1)

14. rxn03005
   N2-Formyl-N1-(5-phospho-D-ribosyl)glycinamide + 2 H+ + 5,6,7,8-Tetrahydrofolate <=> N1-(5-Phospho-D-ribosyl)glycinamide + H2O + 5,10-Methenyltetrahydrofolate  (cytoplasm)
   Genes: WP_003872825.1 or GYW_RS0103805

15. dihydropteroate synthase, EC 2.5.1.15
   2-Amino-4-hydroxy-6-hydroxymethyl-7,8-dihydropteridine diphosphate + 4-Aminobenzoate => Dihydropteroate + Diphosphate  (cytoplasm)
   Genes: WP_003875509.1 or WP_033718920.1 or GYW_RS0117975

16. alkaline phosphatase (Dihydroneopterin), EC 3.1.3.1
   7,8-dihydroneopterin 3-triphosphate(4-) + 3 H2O => Dihydroneopterin + 2 H+ + 3 phosphate  (cytoplasm)

17. dihydroneopterin aldolase, EC 4.1.2.25
   Dihydroneopterin => 2-Amino-4-hydroxy-6-hydroxymethyl-7,8-dihydropteridine + glycolaldehyde  (cytoplasm)
   Genes: GYW_RS0117980 or WP_003875607.1

18. 2-amino-4-hydroxy-6-hydroxymethyldihydropteridine diphosphokinase, EC 2.7.6.3
   2-Amino-4-hydroxy-6-hydroxymethyl-7,8-dihydropteridine + ATP => 2-Amino-4-hydroxy-6-hydroxymethyl-7,8-dihydropteridine diphosphate + AMP + H+  (cytoplasm)
   Genes: GYW_RS0117985

19. Meso-diaminopimelate D-dehydrogenase, EC 1.4.1.16
   meso-2,6-Diaminoheptanedioate + H2O + NADP+ <=> H+ + L-2-Amino-6-oxopimelate + NADPH + Ammonium  (cytoplasm)

20. GTP 7, 8-8, 9-Dihydrolase, EC 3.5.4.16
   GTP + H2O => Formamidopyrimidine nucleoside triphosphate  (cytoplasm)
   Genes: GYW_RS0117970

21. Formamidopyrimidine Nucleoside Triphosphate 7, 8-8, 9-Dihydrolase, EC 3.5.4.16
   Formamidopyrimidine nucleoside triphosphate + H2O => 2,5-Diaminopyrimidine nucleoside triphosphate + Formate + H+  (cytoplasm)
   Genes: GYW_RS0117970

22. GTP 7, 8-8, 9-Dihydrolase, EC 3.5.4.16
   2,5-Diaminopyrimidine nucleoside triphosphate => 2,5-Diamino-6-(5-triphosphoryl-3,4-trihydroxy-2-oxopentyl)- amino-4-oxopyrimidine  (cytoplasm)
   Genes: GYW_RS0117970

23. 2-Amino-4-Hydroxy-6- (Erythro-1, 2, 3-Trihydroxypropyl) Dihydropteridine Triphosphate 7, 8-8, 9-Dihydrolase, EC 3.5.4.16
   7,8-dihydroneopterin 3-triphosphate(4-) + H2O => 2,5-Diamino-6-(5-triphosphoryl-3,4-trihydroxy-2-oxopentyl)- amino-4-oxopyrimidine  (cytoplasm)
   Genes: GYW_RS0117970